Biosynthesis of secondary metabolites - Shigella flexneri 2002017 (serotype Fxv) (part 1 of 3)
KEGG pathway sfe01110
Organism: Shigella flexneri 2002017 (serotype Fxv) (Prokaryotes > Bacteria > Enterobacteria > Shigella)
Genes are placed on KEGG's reference pathway by orthology. The organism may not use every step.
Class: Pathway map

## Valine/isoleucine biosynthesis, pyruvate => valine / 2-oxobutanoate => isoleucine (module M00019, complete in this genome)
1. Pyruvate <=> (S)-2-Acetolactate. (S)-2-Acetolactate + CO2 <=> 2 Pyruvate (R00226, EC 2.2.1.6). Catalysed by acetolactate synthase I/II/III large subunit: ilvI (SFxv_0076), ilvB (SFxv_4122), SFxv_4189; acetolactate synthase I/III small subunit: ilvH (SFxv_0077), ilvN (SFxv_4123); acetolactate synthase II small subunit: ilvM (SFxv_4190).
2. (S)-2-Acetolactate <=> 3-Hydroxy-3-methyl-2-oxobutanoic acid (R05071, EC 1.1.1.86). Catalysed by ketol-acid reductoisomerase: ilvC (SFxv_4194).
3. 3-Hydroxy-3-methyl-2-oxobutanoic acid <=> (R)-2,3-Dihydroxy-3-methylbutanoate. (R)-2,3-Dihydroxy-3-methylbutanoate + NADP+ <=> 3-Hydroxy-3-methyl-2-oxobutanoic acid + NADPH + H+ (R04440, EC 1.1.1.86). Catalysed by ketol-acid reductoisomerase: ilvC.
Alternative to steps 2-3: (S)-2-Acetolactate => (R)-2,3-Dihydroxy-3-methylbutanoate. (R)-2,3-Dihydroxy-3-methylbutanoate + NADP+ <=> (S)-2-Acetolactate + NADPH + H+ (R04439, EC 1.1.1.86). Catalysed by ketol-acid reductoisomerase: ilvC.
4. (R)-2,3-Dihydroxy-3-methylbutanoate <=> 3-Methyl-2-oxobutanoic acid. (R)-2,3-Dihydroxy-3-methylbutanoate <=> 3-Methyl-2-oxobutanoic acid + H2O (R04441, EC 4.2.1.9). Catalysed by dihydroxy-acid dehydratase: ilvD (SFxv_4192).
5. 3-Methyl-2-oxobutanoic acid <=> L-Valine. L-Valine + 2-Oxoglutarate <=> 3-Methyl-2-oxobutanoic acid + L-Glutamate (R01214, EC 2.6.1.42). Catalysed by branched-chain amino acid aminotransferase: ilvE (SFxv_4191).
6. New starting compound: 2-Oxobutanoate <=> (S)-2-Aceto-2-hydroxybutanoate. Pyruvate + 2-Oxobutanoate <=> (S)-2-Aceto-2-hydroxybutanoate + CO2 (R08648, EC 2.2.1.6). Catalysed by acetolactate synthase I/II/III large subunit: ilvI, ilvB, SFxv_4189; acetolactate synthase I/III small subunit: ilvH, ilvN; acetolactate synthase II small subunit: ilvM.
7. (S)-2-Aceto-2-hydroxybutanoate <=> (R)-3-Hydroxy-3-methyl-2-oxopentanoate (R05069, EC 1.1.1.86). Catalysed by ketol-acid reductoisomerase: ilvC.
8. (R)-3-Hydroxy-3-methyl-2-oxopentanoate <=> (R)-2,3-Dihydroxy-3-methylpentanoate. (R)-2,3-Dihydroxy-3-methylpentanoate + NADP+ <=> (R)-3-Hydroxy-3-methyl-2-oxopentanoate + NADPH + H+ (R05068, EC 1.1.1.86). Catalysed by ketol-acid reductoisomerase: ilvC.
9. (R)-2,3-Dihydroxy-3-methylpentanoate <=> (S)-3-Methyl-2-oxopentanoic acid. (R)-2,3-Dihydroxy-3-methylpentanoate <=> (S)-3-Methyl-2-oxopentanoic acid + H2O (R05070, EC 4.2.1.9). Catalysed by dihydroxy-acid dehydratase: ilvD.
10. (S)-3-Methyl-2-oxopentanoic acid <=> L-Isoleucine. L-Isoleucine + 2-Oxoglutarate <=> (S)-3-Methyl-2-oxopentanoic acid + L-Glutamate (R02199, EC 2.6.1.42). Catalysed by branched-chain amino acid aminotransferase: ilvE.

## Histidine biosynthesis, PRPP => histidine (module M00026, complete in this genome)
1. 5-Phospho-alpha-D-ribose 1-diphosphate <=> 1-(5-Phospho-D-ribosyl)-ATP. 1-(5-Phospho-D-ribosyl)-ATP + Diphosphate <=> ATP + 5-Phospho-alpha-D-ribose 1-diphosphate (R01071, EC 2.4.2.17). Catalysed by ATP phosphoribosyltransferase: hisG (SFxv_2316).
2. 1-(5-Phospho-D-ribosyl)-ATP <=> Phosphoribosyl-AMP. 1-(5-Phospho-D-ribosyl)-ATP + H2O <=> Phosphoribosyl-AMP + Diphosphate (R04035, EC 3.6.1.31). Catalysed by phosphoribosyl-AMP cyclohydrolase / phosphoribosyl-ATP pyrophosphohydrolase: hisI (SFxv_2323).
3. Phosphoribosyl-AMP <=> 5-(5-Phospho-D-ribosylaminoformimino)-1-(5-phosphoribosyl)-imidazole-4-carboxamide. Phosphoribosyl-AMP + H2O <=> 5-(5-Phospho-D-ribosylaminoformimino)-1-(5-phosphoribosyl)-imidazole-4-carboxamide (R04037, EC 3.5.4.19). Catalysed by phosphoribosyl-AMP cyclohydrolase / phosphoribosyl-ATP pyrophosphohydrolase: hisI.
4. 5-(5-Phospho-D-ribosylaminoformimino)-1-(5-phosphoribosyl)-imidazole-4-carboxamide <=> N-(5'-Phospho-D-1'-ribulosylformimino)-5-amino-1-(5''-phospho-D-ribosyl)-4-imidazolecarboxamide (R04640, EC 5.3.1.16). Catalysed by phosphoribosylformimino-5-aminoimidazole carboxamide ribotide isomerase: hisA (SFxv_2321).
5. N-(5'-Phospho-D-1'-ribulosylformimino)-5-amino-1-(5''-phospho-D-ribosyl)-4-imidazolecarboxamide <=> D-erythro-1-(Imidazol-4-yl)glycerol 3-phosphate. N-(5'-Phospho-D-1'-ribulosylformimino)-5-amino-1-(5''-phospho-D-ribosyl)-4-imidazolecarboxamide + L-Glutamine <=> D-erythro-1-(Imidazol-4-yl)glycerol 3-phosphate + 1-(5'-Phosphoribosyl)-5-amino-4-imidazolecarboxamide + L-Glutamate (R04558, EC 4.3.2.10). Catalysed by imidazole glycerol-phosphate synthase subunit HisF: hisF (SFxv_2322); imidazole glycerol-phosphate synthase subunit HisH: hisH (SFxv_2320).
6. D-erythro-1-(Imidazol-4-yl)glycerol 3-phosphate <=> 3-(Imidazol-4-yl)-2-oxopropyl phosphate. D-erythro-1-(Imidazol-4-yl)glycerol 3-phosphate <=> 3-(Imidazol-4-yl)-2-oxopropyl phosphate + H2O (R03457, EC 4.2.1.19). Catalysed by imidazoleglycerol-phosphate dehydratase / histidinol-phosphatase: hisB (SFxv_2319).
7. 3-(Imidazol-4-yl)-2-oxopropyl phosphate <=> L-Histidinol phosphate. L-Histidinol phosphate + 2-Oxoglutarate <=> 3-(Imidazol-4-yl)-2-oxopropyl phosphate + L-Glutamate (R03243, EC 2.6.1.9). Catalysed by histidinol-phosphate aminotransferase: hisC (SFxv_2318).
8. L-Histidinol phosphate <=> L-Histidinol. L-Histidinol phosphate + H2O <=> L-Histidinol + Orthophosphate (R03013, EC 3.1.3.15). Catalysed by imidazoleglycerol-phosphate dehydratase / histidinol-phosphatase: hisB.
9. L-Histidinol <=> L-Histidinal. L-Histidinol + NAD+ <=> L-Histidinal + NADH + H+ (R03012, EC 1.1.1.23). Catalysed by histidinol dehydrogenase: hisD (SFxv_2317).
10. L-Histidinal <=> L-Histidine. L-Histidinal + H2O + NAD+ <=> L-Histidine + NADH + H+ (R01163, EC 1.1.1.23). Catalysed by histidinol dehydrogenase: hisD.

## Riboflavin biosynthesis, plants and bacteria, GTP => riboflavin/FMN/FAD (module M00125, complete in this genome)
1. GTP <=> 2,5-Diamino-6-(5-phospho-D-ribosylamino)pyrimidin-4(3H)-one. GTP + 4 H2O <=> Formate + 2,5-Diamino-6-(5-phospho-D-ribosylamino)pyrimidin-4(3H)-one + 2 Orthophosphate (R00425, EC 3.5.4.25). Catalysed by GTP cyclohydrolase II: ribA (SFxv_1452).
2. 2,5-Diamino-6-(5-phospho-D-ribosylamino)pyrimidin-4(3H)-one <=> 5-Amino-6-(5'-phosphoribosylamino)uracil. 2,5-Diamino-6-(5-phospho-D-ribosylamino)pyrimidin-4(3H)-one + H2O <=> 5-Amino-6-(5'-phosphoribosylamino)uracil + Ammonia (R03459, EC 3.5.4.26). Catalysed by diaminohydroxyphosphoribosylaminopyrimidine deaminase / 5-amino-6-(5-phosphoribosylamino)uracil reductase: ribD (SFxv_0391).
3. 5-Amino-6-(5'-phosphoribosylamino)uracil <=> 5-Amino-6-(5'-phospho-D-ribitylamino)uracil. 5-Amino-6-(5'-phospho-D-ribitylamino)uracil + NADP+ <=> 5-Amino-6-(5'-phosphoribosylamino)uracil + NADPH + H+ (R03458, EC 1.1.1.193). Catalysed by diaminohydroxyphosphoribosylaminopyrimidine deaminase / 5-amino-6-(5-phosphoribosylamino)uracil reductase: ribD.
4. 5-Amino-6-(5'-phospho-D-ribitylamino)uracil <=> 5-Amino-6-(1-D-ribitylamino)uracil. 5-Amino-6-(5'-phospho-D-ribitylamino)uracil + H2O <=> 5-Amino-6-(1-D-ribitylamino)uracil + Orthophosphate (R07280, EC 3.1.3.104). Catalysed by FMN hydrolase / 5-amino-6-(5-phospho-D-ribitylamino)uracil phosphatase: SFxv_0866; FMN hydrolase / 5-amino-6-(5-phospho-D-ribitylamino)uracil phosphatase: yigB (SFxv_4237).
5. New starting compound: D-Ribulose 5-phosphate <=> L-3,4-Dihydroxybutan-2-one 4-phosphate. D-Ribulose 5-phosphate <=> L-3,4-Dihydroxybutan-2-one 4-phosphate + Formate (R07281, EC 4.1.99.12). Catalysed by 3,4-dihydroxy 2-butanone 4-phosphate synthase: ribB (SFxv_3382).
6. 5-Amino-6-(1-D-ribitylamino)uracil + L-3,4-Dihydroxybutan-2-one 4-phosphate <=> 6,7-Dimethyl-8-(D-ribityl)lumazine. 5-Amino-6-(1-D-ribitylamino)uracil + L-3,4-Dihydroxybutan-2-one 4-phosphate <=> 6,7-Dimethyl-8-(D-ribityl)lumazine + 2 H2O + Orthophosphate (R04457, EC 2.5.1.78). Catalysed by 6,7-dimethyl-8-ribityllumazine synthase: ribE (SFxv_0392).
7. 6,7-Dimethyl-8-(D-ribityl)lumazine <=> Riboflavin. 2 6,7-Dimethyl-8-(D-ribityl)lumazine <=> Riboflavin + 5-Amino-6-(1-D-ribitylamino)uracil (R00066, EC 2.5.1.9). Catalysed by riboflavin synthase: ribC (SFxv_1898).
8. Riboflavin <=> FMN. ATP + Riboflavin <=> ADP + FMN (R00549, EC 2.7.1.26). Catalysed by riboflavin kinase / FMN adenylyltransferase: ribF (SFxv_0023).
9. FMN <=> FAD. ATP + FMN <=> Diphosphate + FAD (R00161, EC 2.7.7.2). Catalysed by riboflavin kinase / FMN adenylyltransferase: ribF.

## Menaquinone biosynthesis, chorismate (+ polyprenyl-PP) => menaquinol (module M00116, complete in this genome)
1. Chorismate <=> Isochorismate (R01717, EC 5.4.4.2). Catalysed by menaquinone-specific isochorismate synthase: menF (SFxv_2588).
2. Isochorismate <=> 2-Succinyl-5-enolpyruvyl-6-hydroxy-3-cyclohexene-1-carboxylate. Isochorismate + 2-Oxoglutarate <=> 2-Succinyl-5-enolpyruvyl-6-hydroxy-3-cyclohexene-1-carboxylate + CO2 (R08165, EC 2.2.1.9). Catalysed by 2-succinyl-5-enolpyruvyl-6-hydroxy-3-cyclohexene-1-carboxylate synthase: menD (SFxv_2587).
3. 2-Succinyl-5-enolpyruvyl-6-hydroxy-3-cyclohexene-1-carboxylate <=> (1R,6R)-6-Hydroxy-2-succinylcyclohexa-2,4-diene-1-carboxylate. 2-Succinyl-5-enolpyruvyl-6-hydroxy-3-cyclohexene-1-carboxylate <=> (1R,6R)-6-Hydroxy-2-succinylcyclohexa-2,4-diene-1-carboxylate + Pyruvate (R08166, EC 4.2.99.20). Catalysed by 2-succinyl-6-hydroxy-2,4-cyclohexadiene-1-carboxylate synthase: yfbB (SFxv_2586).
4. (1R,6R)-6-Hydroxy-2-succinylcyclohexa-2,4-diene-1-carboxylate <=> 2-Succinylbenzoate. 2-Succinylbenzoate + H2O <=> (1R,6R)-6-Hydroxy-2-succinylcyclohexa-2,4-diene-1-carboxylate (R04031, EC 4.2.1.113). Catalysed by o-succinylbenzoate synthase: menC (SFxv_2584).
5. 2-Succinylbenzoate <=> 2-Succinylbenzoyl-CoA. ATP + 2-Succinylbenzoate + CoA <=> AMP + Diphosphate + 2-Succinylbenzoyl-CoA (R04030, EC 6.2.1.26). Catalysed by o-succinylbenzoate---CoA ligase: menE (SFxv_2583).
6. 2-Succinylbenzoyl-CoA <=> 1,4-Dihydroxy-2-naphthoyl-CoA. 2-Succinylbenzoyl-CoA <=> 1,4-Dihydroxy-2-naphthoyl-CoA + H2O (R07263, EC 4.1.3.36). Catalysed by naphthoate synthase: menB (SFxv_2585).
7. 1,4-Dihydroxy-2-naphthoyl-CoA <=> 1,4-Dihydroxy-2-naphthoate. 1,4-Dihydroxy-2-naphthoyl-CoA + H2O <=> 1,4-Dihydroxy-2-naphthoate + CoA (R07262, EC 3.1.2.28). Catalysed by 1,4-dihydroxy-2-naphthoyl-CoA hydrolase: ydiI (SFxv_1923).
8. 1,4-Dihydroxy-2-naphthoate + all-trans-Polyprenyl diphosphate <=> Demethylmenaquinol. all-trans-Polyprenyl diphosphate + 1,4-Dihydroxy-2-naphthoate <=> Demethylmenaquinol + Diphosphate + CO2 (R10757, EC 2.5.1.74). Catalysed by 1,4-dihydroxy-2-naphthoate polyprenyltransferase: menA (SFxv_4368).
9. Demethylmenaquinol <=> Menaquinol. Demethylmenaquinol + S-Adenosyl-L-methionine <=> Menaquinol + S-Adenosyl-L-homocysteine (R09736, EC 2.1.1.163). Catalysed by demethylmenaquinone methyltransferase / 2-methoxy-6-polyprenyl-1,4-benzoquinol methylase: ubiE (SFxv_4263).

## Ubiquinone biosynthesis, prokaryotes, chorismate (+ polyprenyl-PP) => ubiquinol (module M00117, complete in this genome)
1. Chorismate <=> 4-Hydroxybenzoate. 4-Hydroxybenzoate + Pyruvate <=> Chorismate (R01302, EC 4.1.3.40). Catalysed by chorismate lyase: ubiC (SFxv_4542).
2. 4-Hydroxybenzoate + all-trans-Polyprenyl diphosphate <=> 4-Hydroxy-3-polyprenylbenzoate. all-trans-Polyprenyl diphosphate + 4-Hydroxybenzoate <=> 4-Hydroxy-3-polyprenylbenzoate + Diphosphate (R05000, EC 2.5.1.39). Catalysed by 4-hydroxybenzoate polyprenyltransferase: ubiA (SFxv_4541).
3. 4-Hydroxy-3-polyprenylbenzoate <=> 2-Polyprenylphenol. 2-Polyprenylphenol + CO2 <=> 4-Hydroxy-3-polyprenylbenzoate (R04985, EC 4.1.1.98). Catalysed by 4-hydroxy-3-polyprenylbenzoate decarboxylase: ubiD (SFxv_4272); flavin prenyltransferase: ubiX (SFxv_2632), SFxv_3029.
4. 2-Polyprenylphenol <=> 2-Polyprenyl-6-hydroxyphenol. 2-Polyprenylphenol + NADPH + H+ + Oxygen <=> 2-Polyprenyl-6-hydroxyphenol + NADP+ + H2O (R08768, EC 1.14.13.240). Catalysed by 2-polyprenylphenol 6-hydroxylase: SFxv_3171.
5. 2-Polyprenyl-6-hydroxyphenol <=> 2-Polyprenyl-6-methoxyphenol. 2-Polyprenyl-6-hydroxyphenol + S-Adenosyl-L-methionine <=> 2-Polyprenyl-6-methoxyphenol + S-Adenosyl-L-homocysteine (R08769, EC 2.1.1.222). Catalysed by 2-polyprenyl-6-hydroxyphenyl methylase / 3-demethylubiquinone-9 3-methyltransferase: ubiG (SFxv_2550).
6. 2-Polyprenyl-6-methoxyphenol <=> 2-Methoxy-6-all-trans-polyprenyl-1,4-benzoquinol. 2-Polyprenyl-6-methoxyphenol + Oxygen <=> 2-Methoxy-6-all-trans-polyprenyl-1,4-benzoquinol + H2O (R12658, EC 1.14.13.-). Catalysed by 2-octaprenyl-6-methoxyphenol hydroxylase: ubiH (SFxv_3172).
7. 2-Methoxy-6-all-trans-polyprenyl-1,4-benzoquinol <=> 5-Methoxy-2-methyl-3-(all-trans-polyprenyl)benzene-1,4-diol. S-Adenosyl-L-methionine + 2-Methoxy-6-all-trans-polyprenyl-1,4-benzoquinol <=> S-Adenosyl-L-homocysteine + 5-Methoxy-2-methyl-3-(all-trans-polyprenyl)benzene-1,4-diol (R09737, EC 2.1.1.201). Catalysed by demethylmenaquinone methyltransferase / 2-methoxy-6-polyprenyl-1,4-benzoquinol methylase: ubiE.
8. 5-Methoxy-2-methyl-3-(all-trans-polyprenyl)benzene-1,4-diol <=> 3-Demethylubiquinol. 5-Methoxy-2-methyl-3-(all-trans-polyprenyl)benzene-1,4-diol + Reduced acceptor + Oxygen <=> 3-Demethylubiquinol + Acceptor + H2O (R12067, EC 1.14.99.60). Catalysed by 3-demethoxyubiquinol 3-hydroxylase: ubiF (SFxv_0686).
9. 3-Demethylubiquinol <=> Ubiquinol. S-Adenosyl-L-methionine + 3-Demethylubiquinol <=> S-Adenosyl-L-homocysteine + Ubiquinol (R12657, EC 2.1.1.64). Catalysed by 2-polyprenyl-6-hydroxyphenyl methylase / 3-demethylubiquinone-9 3-methyltransferase: ubiG.

## C5 isoprenoid biosynthesis, non-mevalonate pathway (module M00096, complete in this genome)
1. D-Glyceraldehyde 3-phosphate + Pyruvate <=> 1-Deoxy-D-xylulose 5-phosphate. Pyruvate + D-Glyceraldehyde 3-phosphate <=> 1-Deoxy-D-xylulose 5-phosphate + CO2 (R05636, EC 2.2.1.7). Catalysed by 1-deoxy-D-xylulose-5-phosphate synthase: dxs (SFxv_0397).
2. 1-Deoxy-D-xylulose 5-phosphate <=> 2-C-Methyl-D-erythritol 4-phosphate. 2-C-Methyl-D-erythritol 4-phosphate + NADP+ <=> 1-Deoxy-D-xylulose 5-phosphate + NADPH + H+ (R05688, EC 1.1.1.267). Catalysed by 1-deoxy-D-xylulose-5-phosphate reductoisomerase: dxr (SFxv_0173).
3. 2-C-Methyl-D-erythritol 4-phosphate <=> 4-(Cytidine 5'-diphospho)-2-C-methyl-D-erythritol. 2-C-Methyl-D-erythritol 4-phosphate + CTP <=> 4-(Cytidine 5'-diphospho)-2-C-methyl-D-erythritol + Diphosphate (R05633, EC 2.7.7.60). Catalysed by 2-C-methyl-D-erythritol 4-phosphate cytidylyltransferase: ispD (SFxv_3038).
4. 4-(Cytidine 5'-diphospho)-2-C-methyl-D-erythritol <=> 2-Phospho-4-(cytidine 5'-diphospho)-2-C-methyl-D-erythritol. 4-(Cytidine 5'-diphospho)-2-C-methyl-D-erythritol + ATP <=> 2-Phospho-4-(cytidine 5'-diphospho)-2-C-methyl-D-erythritol + ADP (R05634, EC 2.7.1.148). Catalysed by 4-diphosphocytidyl-2-C-methyl-D-erythritol kinase: ispE (SFxv_1383).
5. 2-Phospho-4-(cytidine 5'-diphospho)-2-C-methyl-D-erythritol <=> 2-C-Methyl-D-erythritol 2,4-cyclodiphosphate. 2-Phospho-4-(cytidine 5'-diphospho)-2-C-methyl-D-erythritol <=> 2-C-Methyl-D-erythritol 2,4-cyclodiphosphate + CMP (R05637, EC 4.6.1.12). Catalysed by 2-C-methyl-D-erythritol 2,4-cyclodiphosphate synthase: ispF (SFxv_3037).
6. 2-C-Methyl-D-erythritol 2,4-cyclodiphosphate <=> 1-Hydroxy-2-methyl-2-butenyl 4-diphosphate. 2-C-Methyl-D-erythritol 2,4-cyclodiphosphate + 2 Reduced ferredoxin <=> 1-Hydroxy-2-methyl-2-butenyl 4-diphosphate + H2O + 2 Oxidized ferredoxin (R08689, EC 1.17.7.1). Catalysed by (E)-4-hydroxy-3-methylbut-2-enyl-diphosphate synthase: ispG (SFxv_2816). Alternatively: 1-Hydroxy-2-methyl-2-butenyl 4-diphosphate + H2O + Oxidized flavodoxin <=> 2-C-Methyl-D-erythritol 2,4-cyclodiphosphate + Reduced flavodoxin (R10859, EC 1.17.7.3). Catalysed by (E)-4-hydroxy-3-methylbut-2-enyl-diphosphate synthase: ispG.
7. 1-Hydroxy-2-methyl-2-butenyl 4-diphosphate <=> Isopentenyl diphosphate. 1-Hydroxy-2-methyl-2-butenyl 4-diphosphate + 2 Reduced ferredoxin + 2 H+ <=> Isopentenyl diphosphate + 2 Oxidized ferredoxin + H2O (R05884, EC 1.17.7.4). Catalysed by 4-hydroxy-3-methylbut-2-en-1-yl diphosphate reductase: ispH (SFxv_0027).
8. Isopentenyl diphosphate <=> Dimethylallyl diphosphate (R01123, EC 5.3.3.2). Catalysed by isopentenyl-diphosphate Delta-isomerase: idi (SFxv_3153).

## Siroheme biosynthesis, glutamyl-tRNA => siroheme (module M00846, complete in this genome)
1. L-Glutamyl-tRNA(Glu) <=> (S)-4-Amino-5-oxopentanoate. L-Glutamyl-tRNA(Glu) + NADPH + H+ <=> (S)-4-Amino-5-oxopentanoate + tRNA(Glu) + NADP+ (R04109, EC 1.2.1.70). Catalysed by glutamyl-tRNA reductase: hemA (SFxv_1385).
2. (S)-4-Amino-5-oxopentanoate <=> 5-Aminolevulinate. 5-Aminolevulinate <=> (S)-4-Amino-5-oxopentanoate (R02272, EC 5.4.3.8). Catalysed by glutamate-1-semialdehyde 2,1-aminomutase: hemL (SFxv_0154).
3. 5-Aminolevulinate <=> Porphobilinogen. 2 5-Aminolevulinate <=> Porphobilinogen + 2 H2O (R00036, EC 4.2.1.24). Catalysed by porphobilinogen synthase: hemB (SFxv_0263).
4. Porphobilinogen <=> Hydroxymethylbilane. 4 Porphobilinogen + H2O <=> Hydroxymethylbilane + 4 Ammonia (R00084, EC 2.5.1.61). Catalysed by hydroxymethylbilane synthase: hemC (SFxv_4225).
5. Hydroxymethylbilane <=> Uroporphyrinogen III. Hydroxymethylbilane <=> Uroporphyrinogen III + H2O (R03165, EC 4.2.1.75). Catalysed by uroporphyrinogen-III synthase: hemD (SFxv_4224).
6. Uroporphyrinogen III <=> Precorrin 2. 2 S-Adenosyl-L-methionine + Uroporphyrinogen III <=> 2 S-Adenosyl-L-homocysteine + Precorrin 2 (R03194, EC 2.1.1.107). Catalysed by uroporphyrin-III C-methyltransferase / precorrin-2 dehydrogenase / sirohydrochlorin ferrochelatase: cysG (SFxv_3698); uroporphyrin-III C-methyltransferase: hemX (SFxv_4223).
7. Precorrin 2 <=> Sirohydrochlorin. Precorrin 2 + NAD+ <=> Sirohydrochlorin + NADH + H+ (R03947, EC 1.3.1.76). Catalysed by uroporphyrin-III C-methyltransferase / precorrin-2 dehydrogenase / sirohydrochlorin ferrochelatase: cysG.
8. Sirohydrochlorin <=> Siroheme. Siroheme + 2 H+ <=> Fe2+ + Sirohydrochlorin (R02864, EC 4.99.1.4). Catalysed by uroporphyrin-III C-methyltransferase / precorrin-2 dehydrogenase / sirohydrochlorin ferrochelatase: cysG.

## Ubiquinone biosynthesis, O2-independent, prokaryotes, chorismate (+ polyprenyl-PP) => ubiquinol (module M00989, complete in this genome)
1. Chorismate <=> 4-Hydroxybenzoate. Reaction R01302 (ubiC), as in step 1 of module M00117.
2. 4-Hydroxybenzoate + all-trans-Polyprenyl diphosphate <=> 4-Hydroxy-3-polyprenylbenzoate. Reaction R05000 (ubiA), as in step 2 of module M00117.
3. 4-Hydroxy-3-polyprenylbenzoate <=> 2-Polyprenylphenol. Reaction R04985 (ubiD, ubiX, SFxv_3029), as in step 3 of module M00117.
4. 2-Polyprenylphenol <=> 2-Polyprenyl-6-hydroxyphenol. 2-Polyprenylphenol + Prephenate + Acceptor <=> 2-Polyprenyl-6-hydroxyphenol + Phenylpyruvate + CO2 + Reduced acceptor (R13439, EC 1.97.1.15). Catalysed by 2-(all-trans-polyprenyl)phenol 6-hydroxylase (prephenate) UbiU: yhbU (SFxv_3511); 2-(all-trans-polyprenyl)phenol 6-hydroxylase (prephenate) UbiV: yhbV (SFxv_3512).
5. 2-Polyprenyl-6-hydroxyphenol <=> 2-Polyprenyl-6-methoxyphenol. Reaction R08769 (ubiG), as in step 5 of module M00117.
6. 2-Polyprenyl-6-methoxyphenol <=> 2-Methoxy-6-all-trans-polyprenyl-1,4-benzoquinol. 2-Polyprenyl-6-methoxyphenol + Prephenate + Acceptor <=> 2-Methoxy-6-all-trans-polyprenyl-1,4-benzoquinol + Phenylpyruvate + CO2 + Reduced acceptor (R13440, EC 1.97.1.15). Catalysed by 2-(all-trans-polyprenyl)phenol 6-hydroxylase (prephenate) UbiU: yhbU; 2-(all-trans-polyprenyl)phenol 6-hydroxylase (prephenate) UbiV: yhbV.
7. 2-Methoxy-6-all-trans-polyprenyl-1,4-benzoquinol <=> 5-Methoxy-2-methyl-3-(all-trans-polyprenyl)benzene-1,4-diol. Reaction R09737 (ubiE), as in step 7 of module M00117.
8. 5-Methoxy-2-methyl-3-(all-trans-polyprenyl)benzene-1,4-diol <=> 3-Demethylubiquinol. 5-Methoxy-2-methyl-3-(all-trans-polyprenyl)benzene-1,4-diol + Prephenate + Acceptor <=> 3-Demethylubiquinol + Phenylpyruvate + CO2 + Reduced acceptor (R13441, EC 1.97.1.15). Catalysed by 2-(all-trans-polyprenyl)phenol 6-hydroxylase (prephenate) UbiU: yhbU; 2-(all-trans-polyprenyl)phenol 6-hydroxylase (prephenate) UbiV: yhbV.
9. 3-Demethylubiquinol <=> Ubiquinol. Reaction R12657 (ubiG), as in step 9 of module M00117.

## Shikimate pathway, phosphoenolpyruvate + erythrose-4P => chorismate (module M00022, complete in this genome)
1. Phosphoenolpyruvate + D-Erythrose 4-phosphate <=> 2-Dehydro-3-deoxy-D-arabino-heptonate 7-phosphate. Phosphoenolpyruvate + D-Erythrose 4-phosphate + H2O <=> 2-Dehydro-3-deoxy-D-arabino-heptonate 7-phosphate + Orthophosphate (R01826, EC 2.5.1.54). Catalysed by 3-deoxy-7-phosphoheptulonate synthase: aroG (SFxv_0606), aroH (SFxv_1710), aroF (SFxv_2919).
2. 2-Dehydro-3-deoxy-D-arabino-heptonate 7-phosphate <=> 3-Dehydroquinate. 2-Dehydro-3-deoxy-D-arabino-heptonate 7-phosphate <=> 3-Dehydroquinate + Orthophosphate (R03083, EC 4.2.3.4). Catalysed by 3-dehydroquinate synthase: aroB (SFxv_3718).
3. 3-Dehydroquinate <=> 3-Dehydroshikimate. 3-Dehydroquinate <=> 3-Dehydroshikimate + H2O (R03084, EC 4.2.1.10). Catalysed by 3-dehydroquinate dehydratase I: aroD (SFxv_1930).
4. 3-Dehydroshikimate <=> Shikimate. Shikimate + NADP+ <=> 3-Dehydroshikimate + NADPH + H+ (R02413, EC 1.1.1.25, 1.1.1.282). Catalysed by shikimate dehydrogenase: aroE (SFxv_3628); quinate/shikimate dehydrogenase: ydiB (SFxv_1929).
5. Shikimate <=> Shikimate 3-phosphate. ATP + Shikimate <=> ADP + Shikimate 3-phosphate (R02412, EC 2.7.1.71). Catalysed by shikimate kinase: aroL (SFxv_0364), aroK (SFxv_3719).
6. Shikimate 3-phosphate <=> 5-O-(1-Carboxyvinyl)-3-phosphoshikimate. Phosphoenolpyruvate + Shikimate 3-phosphate <=> Orthophosphate + 5-O-(1-Carboxyvinyl)-3-phosphoshikimate (R03460, EC 2.5.1.19). Catalysed by 3-phosphoshikimate 1-carboxyvinyltransferase: aroA (SFxv_0978).
7. 5-O-(1-Carboxyvinyl)-3-phosphoshikimate <=> Chorismate. 5-O-(1-Carboxyvinyl)-3-phosphoshikimate <=> Chorismate + Orthophosphate (R01714, EC 4.2.3.5). Catalysed by chorismate synthase: aroC (SFxv_2650).

## Tryptophan biosynthesis, chorismate => tryptophan (module M00023, complete in this genome)
1. Chorismate <=> Anthranilate. Chorismate + Ammonia <=> Anthranilate + Pyruvate + H2O (R00985, EC 4.1.3.27). Catalysed by anthranilate synthase component I: trpE (SFxv_1439); anthranilate synthase/phosphoribosyltransferase: trpD (SFxv_1438). Alternatively: Chorismate + L-Glutamine <=> Anthranilate + Pyruvate + L-Glutamate (R00986, EC 4.1.3.27). Catalysed by anthranilate synthase component I: trpE; anthranilate synthase/phosphoribosyltransferase: trpD.
2. Anthranilate <=> N-(5-Phospho-D-ribosyl)anthranilate. N-(5-Phospho-D-ribosyl)anthranilate + Diphosphate <=> Anthranilate + 5-Phospho-alpha-D-ribose 1-diphosphate (R01073, EC 2.4.2.18). Catalysed by anthranilate synthase/phosphoribosyltransferase: trpD.
3. N-(5-Phospho-D-ribosyl)anthranilate <=> 1-(2-Carboxyphenylamino)-1-deoxy-D-ribulose 5-phosphate (R03509, EC 5.3.1.24). Catalysed by indole-3-glycerol phosphate synthase / phosphoribosylanthranilate isomerase: trpC (SFxv_1437).
4. 1-(2-Carboxyphenylamino)-1-deoxy-D-ribulose 5-phosphate <=> Indoleglycerol phosphate. 1-(2-Carboxyphenylamino)-1-deoxy-D-ribulose 5-phosphate <=> Indoleglycerol phosphate + CO2 + H2O (R03508, EC 4.1.1.48). Catalysed by indole-3-glycerol phosphate synthase / phosphoribosylanthranilate isomerase: trpC.
5. Indoleglycerol phosphate <=> L-Tryptophan. L-Serine + Indoleglycerol phosphate <=> L-Tryptophan + D-Glyceraldehyde 3-phosphate + H2O (R02722, EC 4.2.1.20). Catalysed by tryptophan synthase alpha chain: trpA (SFxv_1435); tryptophan synthase beta chain: trpB (SFxv_1436).

## Glyoxylate cycle (module M00012, complete in this genome)
1. Acetyl-CoA + Oxaloacetate <=> Citrate. Citrate + CoA <=> Acetyl-CoA + H2O + Oxaloacetate (R00351, EC 2.3.3.1). Catalysed by citrate synthase: gltA (SFxv_0636).
2. Citrate <=> cis-Aconitate. Citrate <=> cis-Aconitate + H2O (R01325, EC 4.2.1.3). Catalysed by aconitate hydratase 2 / 2-methylisocitrate dehydratase: acnB (SFxv_0121); aconitate hydratase A / 2-methylisocitrate dehydratase: acnA (SFxv_1451).
3. cis-Aconitate <=> Isocitrate. Isocitrate <=> cis-Aconitate + H2O (R01900, EC 4.2.1.3). Catalysed by aconitate hydratase 2 / 2-methylisocitrate dehydratase: acnB; aconitate hydratase A / 2-methylisocitrate dehydratase: acnA.
4. Isocitrate <=> Glyoxylate. Isocitrate <=> Succinate + Glyoxylate (R00479, EC 4.1.3.1). Catalysed by isocitrate/methylisocitrate lyase: aceA (SFxv_4451).
5. Acetyl-CoA + Glyoxylate <=> (S)-Malate. (S)-Malate + CoA <=> Acetyl-CoA + H2O + Glyoxylate (R00472, EC 2.3.3.9). Catalysed by malate synthase: glcB (SFxv_3309).
6. (S)-Malate <=> Oxaloacetate. (S)-Malate + NAD+ <=> Oxaloacetate + NADH + H+ (R00342, EC 1.1.1.37). Catalysed by malate dehydrogenase: mdh (SFxv_3587).

## Threonine biosynthesis, aspartate => homoserine => threonine (module M00018, complete in this genome)
1. L-Aspartate <=> 4-Phospho-L-aspartate. ATP + L-Aspartate <=> ADP + 4-Phospho-L-aspartate (R00480, EC 2.7.2.4). Catalysed by aspartate kinase: lysC (SFxv_4558); bifunctional aspartokinase / homoserine dehydrogenase 1: thrA (SFxv_0001); bifunctional aspartokinase / homoserine dehydrogenase 2: metL (SFxv_4379).
2. 4-Phospho-L-aspartate <=> L-Aspartate 4-semialdehyde. L-Aspartate 4-semialdehyde + Orthophosphate + NADP+ <=> 4-Phospho-L-aspartate + NADPH + H+ (R02291, EC 1.2.1.11). Catalysed by aspartate-semialdehyde dehydrogenase: asd (SFxv_3773).
3. L-Aspartate 4-semialdehyde <=> L-Homoserine. L-Homoserine + NAD+ <=> L-Aspartate 4-semialdehyde + NADH + H+ (R01773, EC 1.1.1.3). Catalysed by bifunctional aspartokinase / homoserine dehydrogenase 1: thrA; bifunctional aspartokinase / homoserine dehydrogenase 2: metL. Alternatively: L-Homoserine + NADP+ <=> L-Aspartate 4-semialdehyde + NADPH + H+ (R01775, EC 1.1.1.3). Catalysed by bifunctional aspartokinase / homoserine dehydrogenase 1: thrA; bifunctional aspartokinase / homoserine dehydrogenase 2: metL.
4. L-Homoserine <=> O-Phospho-L-homoserine. ATP + L-Homoserine <=> ADP + O-Phospho-L-homoserine (R01771, EC 2.7.1.39). Catalysed by homoserine kinase: thrB (SFxv_0002).
5. O-Phospho-L-homoserine <=> L-Threonine. O-Phospho-L-homoserine + H2O <=> L-Threonine + Orthophosphate (R01466, EC 4.2.3.1). Catalysed by threonine synthase: thrC (SFxv_0003).

## Pantothenate biosynthesis, valine/L-aspartate => pantothenate (module M00119, complete in this genome)
1. L-Valine <=> 3-Methyl-2-oxobutanoic acid. Reaction R01214 (ilvE), as in step 5 of module M00019.
2. 3-Methyl-2-oxobutanoic acid <=> 2-Dehydropantoate. 5,10-Methylenetetrahydrofolate + 3-Methyl-2-oxobutanoic acid + H2O <=> Tetrahydrofolate + 2-Dehydropantoate (R01226, EC 2.1.2.11). Catalysed by 3-methyl-2-oxobutanoate hydroxymethyltransferase: panB (SFxv_0138).
3. 2-Dehydropantoate <=> (R)-Pantoate. (R)-Pantoate + NADP+ <=> 2-Dehydropantoate + NADPH + H+ (R02472, EC 1.1.1.169). Catalysed by 2-dehydropantoate 2-reductase: panE (SFxv_0403).
4. New starting compound: L-Aspartate <=> beta-Alanine. L-Aspartate <=> beta-Alanine + CO2 (R00489, EC 4.1.1.11, 4.1.1.15). Catalysed by aspartate 1-decarboxylase: panD (SFxv_0135); glutamate decarboxylase: gadB (SFxv_1942), gadA (SFxv_3919).
5. (R)-Pantoate + beta-Alanine <=> Pantothenate. ATP + (R)-Pantoate + beta-Alanine <=> AMP + Diphosphate + Pantothenate (R02473, EC 6.3.2.1). Catalysed by pantoate--beta-alanine ligase: panC (SFxv_0137).

## Leucine biosynthesis, 2-oxoisovalerate => 2-oxoisocaproate (module M00432, complete in this genome)
1. 3-Methyl-2-oxobutanoic acid + Acetyl-CoA <=> alpha-Isopropylmalate. alpha-Isopropylmalate + CoA <=> Acetyl-CoA + 3-Methyl-2-oxobutanoic acid + H2O (R01213, EC 2.3.3.13). Catalysed by 2-isopropylmalate synthase: leuA (SFxv_0073).
